kegg_model (ArnaudBelcour/kegg2bipartitegraph): Kedarcidin 2-aza-3-chloro-beta-tyrosine moiety biosynthesis, azatyrosine => 2-aza-3-chloro-beta-tyrosyl-PCP
Organism: an organism or community that the file does not name
3 reactions and 4 genes.

- Azatyrosine => (R)-2-Aza-beta-tyrosine in the cytosol. 2-aza-L-tyrosine 2,3-aminomutase, encoded by K21227.
- ATP + (R)-2-Aza-beta-tyrosine + Peptidyl-carrier protein => AMP + Diphosphate + (R)-2-Aza-beta-tyrosyl-[pcp] in the cytosol. (R)-2-aza-beta-tyrosine:[peptidyl-carrier protein] ligase (AMP-forming), encoded by K21228.
- (R)-2-Aza-beta-tyrosyl-[pcp] + FADH2 + Cl- + Oxygen + H+ => (R)-2-Aza-3-chloro-beta-tyrosyl-[pcp] + FAD + 2 H2O in the cytosol. (R)-2-aza-beta-tyrosyl-[pcp]:FADH2 oxidoreductase, encoded by K16431 or K21185.

Genes: K21228, K16431, K21185, K21227